One subsystem of 1946528.0 (lanl/friendlyNets), a genome-scale metabolic model of Fibrobacter sp. UBA1765: 3 reactions and 3 genes.
The model file names no subsystems; reactions are grouped by the subsystem or pathway that their identifiers have in BiGG, VMH, KEGG or MetaCyc, so a group may be only a fragment of its pathway.

- Butanal + NADH + H+ <-> n-Butanol + NAD in the cytosol. rxn02527 (EC 1.1.1.-), encoded by MCR5029740.1.
- Acetoacetate + ATP + CoA -> Acetoacetyl-CoA + PPi + AMP + H+ in the cytosol. Acetoacetate:CoA ligase (AMP-forming) (EC 6.2.1.16), encoded by MCR5027859.1.
- (2S)-2-hydroxy-2-methyl-3-oxobutanoate + H+ -> (-)-acetoin + CO2 in the cytosol. (S)-2-Hydroxy-2-methyl-3-oxobutanoate carboxy-lyase (EC 4.1.1.5), encoded by MCR5028121.1.

Subsystem: Butanoate metabolism